One subsystem of M_barkeri_iMG746 (ankueken/SCC), a genome-scale metabolic model of an organism or community that the file does not name: 272 reactions and 51 genes (part 1 of 2).

1. adenylate kinase_k1, EC 2.7.4.3
   AMP [cytosol] + ATP [cytosol] + Enzyme_GPR_192 => Enzyme_GPR_192_complex
   Genes: Mbar_A0086

2. adenylate kinase_k1, EC 2.7.4.3
   Enzyme_GPR_192_complex => AMP [cytosol] + ATP [cytosol] + Enzyme_GPR_192
   Genes: Mbar_A0086

3. adenylate kinase_k2, EC 2.7.4.3
   2 ADP [cytosol] + Enzyme_GPR_192 => Enzyme_GPR_192_complex
   Genes: Mbar_A0086

4. adenylate kinase_k2, EC 2.7.4.3
   Enzyme_GPR_192_complex => 2 ADP [cytosol] + Enzyme_GPR_192
   Genes: Mbar_A0086

5. adenylate kinase Inorganic triphosphate_k1, EC 2.7.4.3
   AMP [cytosol] + Inorganic-triphosphate [cytosol] + Enzyme_GPR_192 => Enzyme_GPR_192_complex
   Genes: Mbar_A0086

6. adenylate kinase Inorganic triphosphate_k1, EC 2.7.4.3
   Enzyme_GPR_192_complex => AMP [cytosol] + Inorganic-triphosphate [cytosol] + Enzyme_GPR_192
   Genes: Mbar_A0086

7. adenylate kinase Inorganic triphosphate_k2, EC 2.7.4.3
   ADP [cytosol] + Diphosphate [cytosol] + Enzyme_GPR_192 => Enzyme_GPR_192_complex
   Genes: Mbar_A0086

8. adenylate kinase Inorganic triphosphate_k2, EC 2.7.4.3
   Enzyme_GPR_192_complex => ADP [cytosol] + Diphosphate [cytosol] + Enzyme_GPR_192
   Genes: Mbar_A0086

9. adentylate kinase GTP_k1, EC 2.7.4.10, 2.7.4.4
   AMP [cytosol] + GTP [cytosol] + Enzyme_GPR_192 => Enzyme_GPR_192_complex
   Genes: Mbar_A0086

10. adentylate kinase GTP_k1, EC 2.7.4.10, 2.7.4.4
   Enzyme_GPR_192_complex => AMP [cytosol] + GTP [cytosol] + Enzyme_GPR_192
   Genes: Mbar_A0086

11. adentylate kinase GTP_k2, EC 2.7.4.10, 2.7.4.4
   ADP [cytosol] + GDP [cytosol] + Enzyme_GPR_192 => Enzyme_GPR_192_complex
   Genes: Mbar_A0086

12. adentylate kinase GTP_k2, EC 2.7.4.10, 2.7.4.4
   Enzyme_GPR_192_complex => ADP [cytosol] + GDP [cytosol] + Enzyme_GPR_192
   Genes: Mbar_A0086

13. adentylate kinase ITP_k1
   AMP [cytosol] + ITP [cytosol] + Enzyme_GPR_192 => Enzyme_GPR_192_complex
   Genes: Mbar_A0086

14. adentylate kinase ITP_k1
   Enzyme_GPR_192_complex => AMP [cytosol] + ITP [cytosol] + Enzyme_GPR_192
   Genes: Mbar_A0086

15. adentylate kinase ITP_k2
   ADP [cytosol] + IDP [cytosol] + Enzyme_GPR_192 => Enzyme_GPR_192_complex
   Genes: Mbar_A0086

16. adentylate kinase ITP_k2
   Enzyme_GPR_192_complex => ADP [cytosol] + IDP [cytosol] + Enzyme_GPR_192
   Genes: Mbar_A0086

17. adenylate kinase d form_k1
   dAMP [cytosol] + dATP [cytosol] + Enzyme_GPR_192 => Enzyme_GPR_192_complex
   Genes: Mbar_A0086

18. adenylate kinase d form_k1
   Enzyme_GPR_192_complex => dAMP [cytosol] + dATP [cytosol] + Enzyme_GPR_192
   Genes: Mbar_A0086

19. adenylate kinase d form_k2
   2 dADP [cytosol] + Enzyme_GPR_192 => Enzyme_GPR_192_complex
   Genes: Mbar_A0086

20. adenylate kinase d form_k2
   Enzyme_GPR_192_complex => 2 dADP [cytosol] + Enzyme_GPR_192
   Genes: Mbar_A0086

21. adenosine kinase_k1, EC 2.7.1.20, 2.7.1.74
   Adenosine [cytosol] + ATP [cytosol] + Enzyme_GPR_192 => Enzyme_GPR_192_complex
   Genes: Mbar_A0086

22. adenosine kinase_k1, EC 2.7.1.20, 2.7.1.74
   Enzyme_GPR_192_complex => Adenosine [cytosol] + ATP [cytosol] + Enzyme_GPR_192
   Genes: Mbar_A0086

23. deoxyadenylate kinase_k1, EC 2.7.4.11, 2.7.4.13, 2.7.4.3
   ATP [cytosol] + dAMP [cytosol] + Enzyme_GPR_192 => Enzyme_GPR_192_complex
   Genes: Mbar_A0086

24. adenosine kinase_k2, EC 2.7.1.20, 2.7.1.74
   Enzyme_GPR_192_complex => ADP [cytosol] + AMP [cytosol] + H [cytosol] + Enzyme_GPR_192
   Genes: Mbar_A0086

25. deoxyadenylate kinase_k2, EC 2.7.4.11, 2.7.4.13, 2.7.4.3
   ADP [cytosol] + dADP [cytosol] + Enzyme_GPR_192 => Enzyme_GPR_192_complex
   Genes: Mbar_A0086

26. deoxyadenylate kinase_k1, EC 2.7.4.11, 2.7.4.13, 2.7.4.3
   Enzyme_GPR_192_complex => ATP [cytosol] + dAMP [cytosol] + Enzyme_GPR_192
   Genes: Mbar_A0086

27. deoxyadenylate kinase_k2, EC 2.7.4.11, 2.7.4.13, 2.7.4.3
   Enzyme_GPR_192_complex => ADP [cytosol] + dADP [cytosol] + Enzyme_GPR_192
   Genes: Mbar_A0086

28. nucleoside diphosphate kinase ATPdADP_k1, EC 2.7.4.6
   ATP [cytosol] + dADP [cytosol] + Enzyme_GPR_450 => Enzyme_GPR_450_complex
   Genes: Mbar_A3385

29. nucleoside diphosphate kinase ATPGDP_k1, EC 2.7.4.6
   Enzyme_GPR_450_complex => ATP [cytosol] + GDP [cytosol] + Enzyme_GPR_450
   Genes: Mbar_A3385

30. nucleoside diphosphate kinase ATPGDP_k1, EC 2.7.4.6
   ATP [cytosol] + GDP [cytosol] + Enzyme_GPR_450 => Enzyme_GPR_450_complex
   Genes: Mbar_A3385

31. nucleoside diphosphate kinase ATPGDP_k2, EC 2.7.4.6
   Enzyme_GPR_450_complex => ADP [cytosol] + GTP [cytosol] + Enzyme_GPR_450
   Genes: Mbar_A3385

32. nucleoside diphosphate kinase ATPGDP_k2, EC 2.7.4.6
   ADP [cytosol] + GTP [cytosol] + Enzyme_GPR_450 => Enzyme_GPR_450_complex
   Genes: Mbar_A3385

33. nucleoside diphosphate kinase ATPUDP_k1, EC 2.7.4.6
   Enzyme_GPR_450_complex => ATP [cytosol] + UDP [cytosol] + Enzyme_GPR_450
   Genes: Mbar_A3385

34. nucleoside diphosphate kinase ATPUDP_k1, EC 2.7.4.6
   ATP [cytosol] + UDP [cytosol] + Enzyme_GPR_450 => Enzyme_GPR_450_complex
   Genes: Mbar_A3385

35. nucleoside diphosphate kinase ATPUDP_k2, EC 2.7.4.6
   Enzyme_GPR_450_complex => ADP [cytosol] + UTP [cytosol] + Enzyme_GPR_450
   Genes: Mbar_A3385

36. nucleoside diphosphate kinase ATPUDP_k2, EC 2.7.4.6
   ADP [cytosol] + UTP [cytosol] + Enzyme_GPR_450 => Enzyme_GPR_450_complex
   Genes: Mbar_A3385

37. nucleoside diphosphate kinase ATPCDP_k1, EC 2.7.4.6
   Enzyme_GPR_450_complex => ATP [cytosol] + CDP [cytosol] + Enzyme_GPR_450
   Genes: Mbar_A3385

38. nucleoside diphosphate kinase ATPCDP_k1, EC 2.7.4.6
   ATP [cytosol] + CDP [cytosol] + Enzyme_GPR_450 => Enzyme_GPR_450_complex
   Genes: Mbar_A3385

39. nucleoside diphosphate kinase ATPCDP_k2, EC 2.7.4.6
   Enzyme_GPR_450_complex => ADP [cytosol] + CTP [cytosol] + Enzyme_GPR_450
   Genes: Mbar_A3385

40. nucleoside diphosphate kinase ATPCDP_k2, EC 2.7.4.6
   ADP [cytosol] + CTP [cytosol] + Enzyme_GPR_450 => Enzyme_GPR_450_complex
   Genes: Mbar_A3385

41. nucleoside diphosphate kinase ATPdTDP_k1, EC 2.7.4.6
   Enzyme_GPR_450_complex => ATP [cytosol] + dTDP [cytosol] + Enzyme_GPR_450
   Genes: Mbar_A3385

42. nucleoside diphosphate kinase ATPdTDP_k1, EC 2.7.4.6
   ATP [cytosol] + dTDP [cytosol] + Enzyme_GPR_450 => Enzyme_GPR_450_complex
   Genes: Mbar_A3385

43. nucleoside diphosphate kinase ATPdTDP_k2, EC 2.7.4.6
   Enzyme_GPR_450_complex => ADP [cytosol] + dTTP [cytosol] + Enzyme_GPR_450
   Genes: Mbar_A3385

44. nucleoside diphosphate kinase ATPdTDP_k2, EC 2.7.4.6
   ADP [cytosol] + dTTP [cytosol] + Enzyme_GPR_450 => Enzyme_GPR_450_complex
   Genes: Mbar_A3385

45. nucleoside diphosphate kinase ATPdGDP_k1, EC 2.7.4.6
   Enzyme_GPR_450_complex => ATP [cytosol] + dGDP [cytosol] + Enzyme_GPR_450
   Genes: Mbar_A3385

46. nucleoside diphosphate kinase ATPdGDP_k1, EC 2.7.4.6
   ATP [cytosol] + dGDP [cytosol] + Enzyme_GPR_450 => Enzyme_GPR_450_complex
   Genes: Mbar_A3385

47. nucleoside diphosphate kinase ATPdGDP_k2, EC 2.7.4.6
   Enzyme_GPR_450_complex => ADP [cytosol] + dGTP [cytosol] + Enzyme_GPR_450
   Genes: Mbar_A3385

48. nucleoside diphosphate kinase ATPdGDP_k2, EC 2.7.4.6
   ADP [cytosol] + dGTP [cytosol] + Enzyme_GPR_450 => Enzyme_GPR_450_complex
   Genes: Mbar_A3385

49. nucleoside diphosphate kinase ATPdUDP_k1, EC 2.7.4.6
   Enzyme_GPR_450_complex => ATP [cytosol] + dUDP [cytosol] + Enzyme_GPR_450
   Genes: Mbar_A3385

50. nucleoside diphosphate kinase ATPdUDP_k1, EC 2.7.4.6
   ATP [cytosol] + dUDP [cytosol] + Enzyme_GPR_450 => Enzyme_GPR_450_complex
   Genes: Mbar_A3385

51. nucleoside diphosphate kinase ATPdUDP_k2, EC 2.7.4.6
   Enzyme_GPR_450_complex => ADP [cytosol] + dUTP [cytosol] + Enzyme_GPR_450
   Genes: Mbar_A3385

52. nucleoside diphosphate kinase ATPdUDP_k2, EC 2.7.4.6
   ADP [cytosol] + dUTP [cytosol] + Enzyme_GPR_450 => Enzyme_GPR_450_complex
   Genes: Mbar_A3385

53. nucleoside diphosphate kinase ATPdCDP_k1, EC 2.7.4.6
   Enzyme_GPR_450_complex => ATP [cytosol] + dCDP [cytosol] + Enzyme_GPR_450
   Genes: Mbar_A3385

54. nucleoside diphosphate kinase ATPdCDP_k1, EC 2.7.4.6
   ATP [cytosol] + dCDP [cytosol] + Enzyme_GPR_450 => Enzyme_GPR_450_complex
   Genes: Mbar_A3385

55. nucleoside diphosphate kinase ATPdCDP_k2, EC 2.7.4.6
   Enzyme_GPR_450_complex => ADP [cytosol] + dCTP [cytosol] + Enzyme_GPR_450
   Genes: Mbar_A3385

56. nucleoside diphosphate kinase ATPdCDP_k2, EC 2.7.4.6
   ADP [cytosol] + dCTP [cytosol] + Enzyme_GPR_450 => Enzyme_GPR_450_complex
   Genes: Mbar_A3385

57. nucleoside diphosphate kinase ATPdADP_k1, EC 2.7.4.6
   Enzyme_GPR_450_complex => ATP [cytosol] + dADP [cytosol] + Enzyme_GPR_450
   Genes: Mbar_A3385

58. nucleoside diphosphate kinase ATPdADP_k2, EC 2.7.4.6
   ADP [cytosol] + dATP [cytosol] + Enzyme_GPR_450 => Enzyme_GPR_450_complex
   Genes: Mbar_A3385

59. nucleoside diphosphate kinase ATPdADP_k2, EC 2.7.4.6
   Enzyme_GPR_450_complex => ADP [cytosol] + dATP [cytosol] + Enzyme_GPR_450
   Genes: Mbar_A3385

60. nucleoside diphosphate kinase ATPIDP_k1, EC 2.7.4.6
   ATP [cytosol] + IDP [cytosol] + Enzyme_GPR_450 => Enzyme_GPR_450_complex
   Genes: Mbar_A3385

61. nucleoside diphosphate kinase ATPIDP_k1, EC 2.7.4.6
   Enzyme_GPR_450_complex => ATP [cytosol] + IDP [cytosol] + Enzyme_GPR_450
   Genes: Mbar_A3385

62. nucleoside diphosphate kinase ATPIDP_k2, EC 2.7.4.6
   ADP [cytosol] + ITP [cytosol] + Enzyme_GPR_450 => Enzyme_GPR_450_complex
   Genes: Mbar_A3385

63. nucleoside diphosphate kinase ATPIDP_k2, EC 2.7.4.6
   Enzyme_GPR_450_complex => ADP [cytosol] + ITP [cytosol] + Enzyme_GPR_450
   Genes: Mbar_A3385

64. nucleoside triphosphatase dATP_k1
   dATP [cytosol] + H2O [cytosol] + Enzyme_GPR_210 => Enzyme_GPR_210_complex
   Genes: Mbar_A0278

65. nucleoside triphosphatase ATP_k1, EC 3.6.1.15, 3.6.1.3, 3.6.1.5
   Enzyme_GPR_210_complex => ATP [cytosol] + H2O [cytosol] + Enzyme_GPR_210
   Genes: Mbar_A0278

66. nucleoside triphosphatase ATP_k1, EC 3.6.1.15, 3.6.1.3, 3.6.1.5
   ATP [cytosol] + H2O [cytosol] + Enzyme_GPR_210 => Enzyme_GPR_210_complex
   Genes: Mbar_A0278

67. nucleoside triphosphatase ATP_k2, EC 3.6.1.15, 3.6.1.3, 3.6.1.5
   Enzyme_GPR_210_complex => ADP [cytosol] + H [cytosol] + Phosphate [cytosol] + Enzyme_GPR_210
   Genes: Mbar_A0278

68. nucleoside triphosphatase GTP_k1, EC 3.6.1.15, 3.6.1.5, 3.6.5.1
   GTP [cytosol] + H2O [cytosol] + Enzyme_GPR_210 => Enzyme_GPR_210_complex
   Genes: Mbar_A0278

69. nucleoside triphosphatase dATP_k1
   Enzyme_GPR_210_complex => dATP [cytosol] + H2O [cytosol] + Enzyme_GPR_210
   Genes: Mbar_A0278

70. nucleoside triphosphatase dGTP_k1, EC 3.6.1, 3.6.1.15
   dGTP [cytosol] + H2O [cytosol] + Enzyme_GPR_210 => Enzyme_GPR_210_complex
   Genes: Mbar_A0278

71. nucleoside triphosphatase dATP_k2
   Enzyme_GPR_210_complex => dADP [cytosol] + H [cytosol] + Phosphate [cytosol] + Enzyme_GPR_210
   Genes: Mbar_A0278

72. nucleoside triphosphatase CTP_k1, EC 3.6.1.15, 3.6.1.5
   CTP [cytosol] + H2O [cytosol] + Enzyme_GPR_210 => Enzyme_GPR_210_complex
   Genes: Mbar_A0278

73. nucleoside triphosphatase GTP_k1, EC 3.6.1.15, 3.6.1.5, 3.6.5.1
   Enzyme_GPR_210_complex => GTP [cytosol] + H2O [cytosol] + Enzyme_GPR_210
   Genes: Mbar_A0278

74. nucleoside triphosphatase dCTP_k1, EC 3.6.1.15
   dCTP [cytosol] + H2O [cytosol] + Enzyme_GPR_210 => Enzyme_GPR_210_complex
   Genes: Mbar_A0278

75. nucleoside triphosphatase GTP_k2, EC 3.6.1.15, 3.6.1.5, 3.6.5.1
   Enzyme_GPR_210_complex => GDP [cytosol] + H [cytosol] + Phosphate [cytosol] + Enzyme_GPR_210
   Genes: Mbar_A0278

76. nucleoside triphosphatase UTP_k1, EC 3.1.3.2, 3.6.1.15, 3.6.1.39
   H2O [cytosol] + UTP [cytosol] + Enzyme_GPR_210 => Enzyme_GPR_210_complex
   Genes: Mbar_A0278

77. nucleoside triphosphatase dGTP_k1, EC 3.6.1, 3.6.1.15
   Enzyme_GPR_210_complex => dGTP [cytosol] + H2O [cytosol] + Enzyme_GPR_210
   Genes: Mbar_A0278

78. nucleoside triphosphatase dUTP_k1, EC 3.6.1.15, 3.6.1.39
   dUTP [cytosol] + H2O [cytosol] + Enzyme_GPR_210 => Enzyme_GPR_210_complex
   Genes: Mbar_A0278

79. nucleoside triphosphatase dGTP_k2, EC 3.6.1, 3.6.1.15
   Enzyme_GPR_210_complex => dGDP [cytosol] + H [cytosol] + Phosphate [cytosol] + Enzyme_GPR_210
   Genes: Mbar_A0278

80. nucleoside triphosphatase dTTP_k1, EC 3.6.1.39, 3.6.1.5
   dTTP [cytosol] + H2O [cytosol] + Enzyme_GPR_210 => Enzyme_GPR_210_complex
   Genes: Mbar_A0278

81. nucleoside triphosphatase CTP_k1, EC 3.6.1.15, 3.6.1.5
   Enzyme_GPR_210_complex => CTP [cytosol] + H2O [cytosol] + Enzyme_GPR_210
   Genes: Mbar_A0278

82. Nucleoside triphosphate pyrophosphorylase (xtp)_k1, EC 3.6.1.-, 3.6.1.66
   H2O [cytosol] + XTP [cytosol] + Enzyme_GPR_210 => Enzyme_GPR_210_complex
   Genes: Mbar_A0278

83. nucleoside triphosphatase CTP_k2, EC 3.6.1.15, 3.6.1.5
   Enzyme_GPR_210_complex => CDP [cytosol] + H [cytosol] + Phosphate [cytosol] + Enzyme_GPR_210
   Genes: Mbar_A0278

84. cytidylate kinase CMP_k2, EC 2.7.4.14, 2.7.4.25
   ADP [cytosol] + CDP [cytosol] + Enzyme_GPR_191 => Enzyme_GPR_191_complex
   Genes: Mbar_A0083

85. cytidylate kinase CMP_k1, EC 2.7.4.14, 2.7.4.25
   Enzyme_GPR_191_complex => ATP [cytosol] + CMP [cytosol] + Enzyme_GPR_191
   Genes: Mbar_A0083

86. cytidylate kinase CMP_k1, EC 2.7.4.14, 2.7.4.25
   ATP [cytosol] + CMP [cytosol] + Enzyme_GPR_191 => Enzyme_GPR_191_complex
   Genes: Mbar_A0083

87. cytidylate kinase CMP_k2, EC 2.7.4.14, 2.7.4.25
   Enzyme_GPR_191_complex => ADP [cytosol] + CDP [cytosol] + Enzyme_GPR_191
   Genes: Mbar_A0083

88. cytidylate kinase dCMP_k1, EC 2.7.4.13, 2.7.4.14, 2.7.4.25
   ATP [cytosol] + dCMP [cytosol] + Enzyme_GPR_191 => Enzyme_GPR_191_complex
   Genes: Mbar_A0083

89. cytidylate kinase dCMP_k1, EC 2.7.4.13, 2.7.4.14, 2.7.4.25
   Enzyme_GPR_191_complex => ATP [cytosol] + dCMP [cytosol] + Enzyme_GPR_191
   Genes: Mbar_A0083

90. cytidylate kinase dCMP_k2, EC 2.7.4.13, 2.7.4.14, 2.7.4.25
   ADP [cytosol] + dCDP [cytosol] + Enzyme_GPR_191 => Enzyme_GPR_191_complex
   Genes: Mbar_A0083

91. cytidylate kinase dCMP_k2, EC 2.7.4.13, 2.7.4.14, 2.7.4.25
   Enzyme_GPR_191_complex => ADP [cytosol] + dCDP [cytosol] + Enzyme_GPR_191
   Genes: Mbar_A0083

92. cytidylate kinase (dCMP)_k1
   CTP [cytosol] + dCMP [cytosol] + Enzyme_GPR_191 => Enzyme_GPR_191_complex
   Genes: Mbar_A0083

93. cytidylate kinase (dCMP)_k1
   Enzyme_GPR_191_complex => CTP [cytosol] + dCMP [cytosol] + Enzyme_GPR_191
   Genes: Mbar_A0083

94. cytidylate kinase (dCMP)_k2
   CDP [cytosol] + dCDP [cytosol] + Enzyme_GPR_191 => Enzyme_GPR_191_complex
   Genes: Mbar_A0083

95. cytidylate kinase (dCMP)_k2
   Enzyme_GPR_191_complex => CDP [cytosol] + dCDP [cytosol] + Enzyme_GPR_191
   Genes: Mbar_A0083

96. ribonucleoside diphosphate reductase CDP_k1, EC 1.17.4.1
   CDP [cytosol] + Reduced-thioredoxin [cytosol] + Enzyme_GPR_468 => Enzyme_GPR_468_complex
   Genes: Mbar_A3615

97. ribonucleoside diphosphate reductase ADP_k1, EC 1.17.4.1
   Enzyme_GPR_468_complex => ADP [cytosol] + Reduced-thioredoxin [cytosol] + Enzyme_GPR_468
   Genes: Mbar_A3615

98. ribonucleoside diphosphate reductase ADP_k1, EC 1.17.4.1
   ADP [cytosol] + Reduced-thioredoxin [cytosol] + Enzyme_GPR_468 => Enzyme_GPR_468_complex
   Genes: Mbar_A3615

99. ribonucleoside diphosphate reductase ADP_k2, EC 1.17.4.1
   Enzyme_GPR_468_complex => dADP [cytosol] + H2O [cytosol] + Oxidized-thioredoxin [cytosol] + Enzyme_GPR_468
   Genes: Mbar_A3615

100. ribonucleoside diphosphate reductase GDP_k1, EC 1.17.4.1
   GDP [cytosol] + Reduced-thioredoxin [cytosol] + Enzyme_GPR_468 => Enzyme_GPR_468_complex
   Genes: Mbar_A3615

101. ribonucleoside diphosphate reductase GDP_k1, EC 1.17.4.1
   Enzyme_GPR_468_complex => GDP [cytosol] + Reduced-thioredoxin [cytosol] + Enzyme_GPR_468
   Genes: Mbar_A3615

102. ribonucleoside diphosphate reductase UDP_k1, EC 1.17.4.1
   Reduced-thioredoxin [cytosol] + UDP [cytosol] + Enzyme_GPR_468 => Enzyme_GPR_468_complex
   Genes: Mbar_A3615

103. ribonucleoside diphosphate reductase GDP_k2, EC 1.17.4.1
   Enzyme_GPR_468_complex => dGDP [cytosol] + H2O [cytosol] + Oxidized-thioredoxin [cytosol] + Enzyme_GPR_468
   Genes: Mbar_A3615

104. thioredoxin reductase NADPH_k1, EC 1.6.4.5, 1.8.1.9
   H [cytosol] + Nicotinamide-adenine-dinucleotide-phosphate-reduced [cytosol] + Oxidized-thioredoxin [cytosol] + Enzyme_GPR_244 => Enzyme_GPR_244_complex
   Genes: Mbar_A0633 or Mbar_A2310 or Mbar_A2898

105. thioredoxin reductase NADPH_k1, EC 1.6.4.5, 1.8.1.9
   Enzyme_GPR_244_complex => H [cytosol] + Nicotinamide-adenine-dinucleotide-phosphate-reduced [cytosol] + Oxidized-thioredoxin [cytosol] + Enzyme_GPR_244
   Genes: Mbar_A0633 or Mbar_A2310 or Mbar_A2898

106. thioredoxin reductase NADPH_k2, EC 1.6.4.5, 1.8.1.9
   Enzyme_GPR_244_complex => Nicotinamide-adenine-dinucleotide-phosphate [cytosol] + Reduced-thioredoxin [cytosol] + Enzyme_GPR_244
   Genes: Mbar_A0633 or Mbar_A2310 or Mbar_A2898

107. ribonucleoside triphosphate reductase ATP_k1, EC 1.17.4.2
   ATP [cytosol] + Reduced-thioredoxin [cytosol] + Enzyme_GPR_294 => Enzyme_GPR_294_complex
   Genes: Mbar_A1037

108. ribonucleoside triphosphate reductase ATP_k1, EC 1.17.4.2
   Enzyme_GPR_294_complex => ATP [cytosol] + Reduced-thioredoxin [cytosol] + Enzyme_GPR_294
   Genes: Mbar_A1037

109. ribonucleoside triphosphate reductase GTP_k1, EC 1.17.4.2
   GTP [cytosol] + Reduced-thioredoxin [cytosol] + Enzyme_GPR_294 => Enzyme_GPR_294_complex
   Genes: Mbar_A1037

110. ribonucleoside triphosphate reductase ATP_k2, EC 1.17.4.2
   Enzyme_GPR_294_complex => dATP [cytosol] + H2O [cytosol] + Oxidized-thioredoxin [cytosol] + Enzyme_GPR_294
   Genes: Mbar_A1037

111. ribonucleoside triphosphate reductase CTP_k1, EC 1.17.4.2
   CTP [cytosol] + Reduced-thioredoxin [cytosol] + Enzyme_GPR_294 => Enzyme_GPR_294_complex
   Genes: Mbar_A1037

112. ribonucleoside triphosphate reductase GTP_k1, EC 1.17.4.2
   Enzyme_GPR_294_complex => GTP [cytosol] + Reduced-thioredoxin [cytosol] + Enzyme_GPR_294
   Genes: Mbar_A1037

113. ribonucleoside triphosphate reductase UTP_k1, EC 1.17.4.2
   Reduced-thioredoxin [cytosol] + UTP [cytosol] + Enzyme_GPR_294 => Enzyme_GPR_294_complex
   Genes: Mbar_A1037

114. ribonucleoside triphosphate reductase GTP_k2, EC 1.17.4.2
   Enzyme_GPR_294_complex => dGTP [cytosol] + H2O [cytosol] + Oxidized-thioredoxin [cytosol] + Enzyme_GPR_294
   Genes: Mbar_A1037

115. ribonucleoside triphosphate reductase CTP_k1, EC 1.17.4.2
   Enzyme_GPR_294_complex => CTP [cytosol] + Reduced-thioredoxin [cytosol] + Enzyme_GPR_294
   Genes: Mbar_A1037

116. CTP synthase NH3_k2, EC 6.3.4.2
   ADP [cytosol] + CTP [cytosol] + 2 H [cytosol] + Phosphate [cytosol] + Enzyme_GPR_463 => Enzyme_GPR_463_complex
   Genes: Mbar_A3518

117. CTP synthase NH3_k1, EC 6.3.4.2
   Enzyme_GPR_463_complex => ATP [cytosol] + Ammonium [cytosol] + UTP [cytosol] + Enzyme_GPR_463
   Genes: Mbar_A3518

118. CTP synthase NH3_k1, EC 6.3.4.2
   ATP [cytosol] + Ammonium [cytosol] + UTP [cytosol] + Enzyme_GPR_463 => Enzyme_GPR_463_complex
   Genes: Mbar_A3518

119. CTP synthase NH3_k2, EC 6.3.4.2
   Enzyme_GPR_463_complex => ADP [cytosol] + CTP [cytosol] + 2 H [cytosol] + Phosphate [cytosol] + Enzyme_GPR_463
   Genes: Mbar_A3518

120. CTP synthase glutamine_k1, EC 6.3.4.2
   ATP [cytosol] + L-Glutamine [cytosol] + H2O [cytosol] + UTP [cytosol] + Enzyme_GPR_463 => Enzyme_GPR_463_complex
   Genes: Mbar_A3518

121. CTP synthase glutamine_k1, EC 6.3.4.2
   Enzyme_GPR_463_complex => ATP [cytosol] + L-Glutamine [cytosol] + H2O [cytosol] + UTP [cytosol] + Enzyme_GPR_463
   Genes: Mbar_A3518

122. phosphoribosylformylglycinamidine synthase_k1, EC 6.3.5.3
   ATP [cytosol] + N2-Formyl-N1-5-phospho-D-ribosyl-glycinamide [cytosol] + L-Glutamine [cytosol] + H2O [cytosol] + Enzyme_GPR_420 => Enzyme_GPR_420_complex
   Genes: Mbar_A2755 or Mbar_A2756 or Mbar_A0536

123. phosphoribosylformylglycinamidine synthase_k1, EC 6.3.5.3
   Enzyme_GPR_420_complex => ATP [cytosol] + N2-Formyl-N1-5-phospho-D-ribosyl-glycinamide [cytosol] + L-Glutamine [cytosol] + H2O [cytosol] + Enzyme_GPR_420
   Genes: Mbar_A2755 or Mbar_A2756 or Mbar_A0536

124. phosphoribosylglycinamide formyltransferase_k2, EC 2.1.2.2
   N2-Formyl-N1-5-phospho-D-ribosyl-glycinamide [cytosol] + H [cytosol] + 5-6-7-8-Tetrahydrofolate [cytosol] + Enzyme_GPR_314 => Enzyme_GPR_314_complex
   Genes: Mbar_A1295 or Mbar_A2317

125. phosphoribosylglycinamide formyltransferase_k1, EC 2.1.2.2
   Enzyme_GPR_314_complex => 10-Formyltetrahydrofolate [cytosol] + N1-5-Phospho-D-ribosyl-glycinamide [cytosol] + Enzyme_GPR_314
   Genes: Mbar_A1295 or Mbar_A2317

126. phosphoribosylaminoimidazolecarboxamide formyltransferase_k1, EC 2.1.2.3
   10-Formyltetrahydrofolate [cytosol] + 5-Amino-1-5-Phospho-D-ribosyl-imidazole-4-carboxamide [cytosol] + Enzyme_GPR_236 => Enzyme_GPR_236_complex
   Genes: Mbar_A0571

127. phosphoribosylaminoimidazolecarboxamide formyltransferase_k1, EC 2.1.2.3
   Enzyme_GPR_236_complex => 10-Formyltetrahydrofolate [cytosol] + 5-Amino-1-5-Phospho-D-ribosyl-imidazole-4-carboxamide [cytosol] + Enzyme_GPR_236
   Genes: Mbar_A0571

128. phosphoribosylglycinamide formyltransferase_k1, EC 2.1.2.2
   10-Formyltetrahydrofolate [cytosol] + N1-5-Phospho-D-ribosyl-glycinamide [cytosol] + Enzyme_GPR_314 => Enzyme_GPR_314_complex
   Genes: Mbar_A1295 or Mbar_A2317

129. phosphoribosylglycinamide formyltransferase_k2, EC 2.1.2.2
   Enzyme_GPR_314_complex => N2-Formyl-N1-5-phospho-D-ribosyl-glycinamide [cytosol] + H [cytosol] + 5-6-7-8-Tetrahydrofolate [cytosol] + Enzyme_GPR_314
   Genes: Mbar_A1295 or Mbar_A2317

130. phosphoribosylaminoimidazolecarboxamide formyltransferase_k2, EC 2.1.2.3
   5-Formamido-1-5-phospho-D-ribosyl-imidazole-4-carboxamide [cytosol] + 5-6-7-8-Tetrahydrofolate [cytosol] + Enzyme_GPR_236 => Enzyme_GPR_236_complex
   Genes: Mbar_A0571

131. phosphoribosylaminoimidazolecarboxamide formyltransferase_k2, EC 2.1.2.3
   Enzyme_GPR_236_complex => 5-Formamido-1-5-phospho-D-ribosyl-imidazole-4-carboxamide [cytosol] + 5-6-7-8-Tetrahydrofolate [cytosol] + Enzyme_GPR_236
   Genes: Mbar_A0571

132. IMP cyclohydrolase_k1, EC 2.1.2.3, 3.5.4.10
   H2O [cytosol] + IMP [cytosol] + Enzyme_GPR_236 => Enzyme_GPR_236_complex
   Genes: Mbar_A0571

133. IMP cyclohydrolase_k1, EC 2.1.2.3, 3.5.4.10
   Enzyme_GPR_236_complex => H2O [cytosol] + IMP [cytosol] + Enzyme_GPR_236
   Genes: Mbar_A0571

134. IMP cyclohydrolase_k2, EC 2.1.2.3, 3.5.4.10
   5-Formamido-1-5-phospho-D-ribosyl-imidazole-4-carboxamide [cytosol] + Enzyme_GPR_236 => Enzyme_GPR_236_complex
   Genes: Mbar_A0571

135. IMP cyclohydrolase_k2, EC 2.1.2.3, 3.5.4.10
   Enzyme_GPR_236_complex => 5-Formamido-1-5-phospho-D-ribosyl-imidazole-4-carboxamide [cytosol] + Enzyme_GPR_236
   Genes: Mbar_A0571

136. 5-formaminoimidazole-4-carboxamide-1-beta-D-ribofuranosyl_k2
   ADP [cytosol] + 5-Formamido-1-5-phospho-D-ribosyl-imidazole-4-carboxamide [cytosol] + Phosphate [cytosol] + Enzyme_GPR_211 => Enzyme_GPR_211_complex
   Genes: Mbar_A0288 or Mbar_A1334

137. 5-formaminoimidazole-4-carboxamide-1-beta-D-ribofuranosyl_k1
   Enzyme_GPR_211_complex => 5-Amino-1-5-Phospho-D-ribosyl-imidazole-4-carboxamide [cytosol] + ATP [cytosol] + Formate [cytosol] + Enzyme_GPR_211
   Genes: Mbar_A0288 or Mbar_A1334

138. 5-formaminoimidazole-4-carboxamide-1-beta-D-ribofuranosyl_k1
   5-Amino-1-5-Phospho-D-ribosyl-imidazole-4-carboxamide [cytosol] + ATP [cytosol] + Formate [cytosol] + Enzyme_GPR_211 => Enzyme_GPR_211_complex
   Genes: Mbar_A0288 or Mbar_A1334

139. 5-formaminoimidazole-4-carboxamide-1-beta-D-ribofuranosyl_k2
   Enzyme_GPR_211_complex => ADP [cytosol] + 5-Formamido-1-5-phospho-D-ribosyl-imidazole-4-carboxamide [cytosol] + Phosphate [cytosol] + Enzyme_GPR_211
   Genes: Mbar_A0288 or Mbar_A1334

140. IMP dehydrogenase_k1, EC 1.1.1.205
   H2O [cytosol] + IMP [cytosol] + Nicotinamide-adenine-dinucleotide [cytosol] + Enzyme_GPR_287 => Enzyme_GPR_287_complex
   Genes: Mbar_A0967

Subsystem: Nucleotide Metabolism